Organism: Bos taurus
Category: Metabolite Pathway / Metabolic
Propagated by homology from SMP0033970

## Steps
1. NADH + Dihydroxyacetone phosphate + Hydrogen Ion => NAD + Glycerol 3-phosphate; enzyme: Glycerol-3-phosphate dehydrogenase [NAD(+)], cytoplasmic (GPD1)
2. Eicosanoyl-CoA + Glycerol 3-phosphate => Coenzyme A + LPA(20:0/0:0); enzyme: Dihydroxyacetone phosphate acyltransferase (GNPAT)
3. Transport: LPA(20:0/0:0) [Mitochondrial Outer Membrane] => LPA(20:0/0:0) [Endoplasmic Reticulum Membrane]
4. LPA(20:0/0:0) + Anteisopentadecanoyl-CoA => Coenzyme A + PA(20:0/a-15:0); enzyme: 1-acyl-sn-glycerol-3-phosphate acyltransferase alpha (AGPAT1)
5. PA(20:0/a-15:0) + Water => Phosphate + DG(20:0/a-15:0/0:0); enzyme: Lipin 1 (LPIN1)
6. Anteisopentacosanoyl-CoA + DG(20:0/a-15:0/0:0) => TG(20:0/a-15:0/a-25:0) + Coenzyme A; enzyme: Diacylglycerol O-acyltransferase 1 (DGAT1)

## Linked pathways
Glycolysis via Dihydroxyacetone phosphate

## Proteins
Glycerol-3-phosphate dehydrogenase [NAD(+)], cytoplasmic (GPD1, Q5EA88); Dihydroxyacetone phosphate acyltransferase (GNPAT, A4IF87); Lipin 1 (LPIN1, E1BPE8); Diacylglycerol O-acyltransferase 1 (DGAT1, Q8MK44); 1-acyl-sn-glycerol-3-phosphate acyltransferase alpha (AGPAT1, Q95JH2)

## Metabolites
Anteisopentacosanoyl-CoA; Anteisopentadecanoyl-CoA; Coenzyme A; DG(20:0/a-15:0/0:0); Dihydroxyacetone phosphate; Eicosanoyl-CoA; Glycerol 3-phosphate; Hydrogen Ion; LPA(20:0/0:0); NAD; NADH; PA(20:0/a-15:0); Phosphate; TG(20:0/a-15:0/a-25:0); Water

## Description
A triglyceride (TG, triacylglycerol, TAG, or triacylglyceride) is an ester derived from glycerol and three fatty acids. Triglycerides are the main constituents of body fat in humans and other animals, as well as vegetable fat. They are also present in the blood to enable the bidirectional transference of adipose fat and blood glucose from the liver, and are a major component of human skin oils (Wikipedia). De novo biosynthesis of triglycerides is also known as the phosphatidic acid pathway, and it is mainly associated with the liver and adipose tissue. All membrane-localized enzymes are coloured dark green in the image. First, dihydroxyacetone phosphate (or glycerone phosphate) from glycolysis is used by the cytosolic enzyme glycerol-3-phosphate dehydrogenase [NAD(+)] to synthesize sn-glycerol 3-phosphate. Second, the mitochondrial outer membrane enzyme glycerol-3-phosphate acyltransferase esterifies an acyl-group to the sn-1 position of sn-glycerol 3-phosphate to form 1-acyl-sn-glycerol 3-phosphate (lysophosphatidic acid or LPA). The next three steps are localized to the endoplasmic reticulum membrane. The enzyme 1-acyl-sn-glycerol-3-phosphate acyltransferase converts LPA into phosphatidic acid (1,2-diacyl-sn-glycerol 3-phosphate) by esterifying an acyl-group to the sn-2 position of the glycerol backbone. Next, magnesium-dependent phosphatidate phosphatase catalyzes the conversion of phosphatidic acid into diacylglycerol. Last, the enzyme diacylglycerol O-acyltransferase synthesizes triacylglycerol from diacylglycerol and a fatty acyl-CoA.

## References
PMID 8944226, PMID 16305752, PMID 11860120, PMID 19393038, PMID 11827942, PMID 12077321

Pathway: De Novo Triacylglycerol Biosynthesis TG(20:0/a-15:0/a-25:0) (SMP0109302, PW110345)